bin53.mdl (vicru93/Community-scale-metabolic-modelling-in-AD): Propanoate metabolism
Organism: an organism or community that the file does not name
8 reactions and 21 genes.
The model file names no subsystems; reactions are grouped by the subsystem or pathway that their identifiers have in BiGG, VMH, KEGG or MetaCyc, so a group may be only a fragment of its pathway.

1. (S)-methylmalonyl-CoA carboxy-lyase (propanoyl-CoA-forming), EC 4.1.1.94, 7.2.4.3, 4.1.1.41
   H+ + D-methylmalonyl-CoA => CO2 + Propionyl-CoA  (cytosol)
   Genes: bin53.fa_assembly.RAST.CDS.2066 and bin53.fa_assembly.RAST.CDS.2075_mRNA and bin53.fa_assembly.RAST.CDS.1633_mRNA and bin53.fa_assembly.RAST.CDS.1633 and bin53.fa_assembly.RAST.CDS.2075
   Rhea 21399; KEGG R00923; MetaNetX MNXR101656

2. propanoyl-CoA:phosphate propanoyltransferase, EC 2.3.1.222, 2.3.1.8, 2.3.1.-
   Phosphate + Propionyl-CoA <=> CoA + Propionyl phosphate  (cytosol)
   Genes: bin53.fa_assembly.RAST.CDS.2165 and bin53.fa_assembly.RAST.CDS.2165_mRNA
   Rhea 28047, 28049; KEGG R00921; MetaNetX MNXR102416

3. propanoyl-CoA:formate C-propanoyltransferase, EC 2.3.1.-, 2.3.1.54
   Formate + Propionyl-CoA => CoA + 2-Oxobutyrate  (cytosol)
   Rhea 28057, 28055; KEGG R06987; MetaNetX MNXR102135

4. 2-oxobutanoate:ferredoxin 2-oxidoreductase (CoA-propanoylating), EC 1.2.7.2, 1.2.7.1
   CoA + 2-Oxobutyrate + 2 Oxidizedferredoxin => CO2 + H+ + Propionyl-CoA + 2 Reducedferredoxin  (cytosol)
   Genes: (bin53.fa_assembly.RAST.CDS.1113_mRNA and bin53.fa_assembly.RAST.CDS.1113) or (bin53.fa_assembly.RAST.CDS.302_mRNA and bin53.fa_assembly.RAST.CDS.302)
   KEGG R01199; MetaNetX MNXR106860

5. glycerone-phosphate phosphate-lyase (methylglyoxal-forming), EC 4.2.3.3
   Glycerone-phosphate => Phosphate + 2-Oxopropanal  (cytosol)
   Genes: bin53.fa_assembly.RAST.CDS.593_mRNA and bin53.fa_assembly.RAST.CDS.593
   Rhea 17938, 17940; KEGG R01016; MetaNetX MNXR101551

6. aldose reductase (methylglyoxal), EC 1.1.1.-
   NADPH + H+ + 2-Oxopropanal <=> NADP + Acetol  (cytosol)
   Genes: bin53.fa_assembly.RAST.CDS.2184_mRNA and bin53.fa_assembly.RAST.CDS.2184
   Rhea 27988, 27989; KEGG R02528; MetaNetX MNXR95788

7. Propionyladenylate:CoA propionyltransferase, EC 6.2.1.1, 6.2.1.17
   CoA + Propionyladenylate => AMP + H+ + Propionyl-CoA  (cytosol)
   Genes: bin53.fa_assembly.RAST.CDS.376 and bin53.fa_assembly.RAST.CDS.1449 and bin53.fa_assembly.RAST.CDS.376_mRNA and bin53.fa_assembly.RAST.CDS.1449_mRNA
   KEGG R00926; MetaNetX MNXR138680

8. Propane-1,3-diol:NAD+ 1-oxidoreductase, EC 1.1.1.202, 1.1.1.1
   NADH + H+ + Propanal <=> NAD + Optal  (cytosol)
   Genes: bin53.fa_assembly.RAST.CDS.1762_mRNA and bin53.fa_assembly.RAST.CDS.1762
   Rhea 50707; KEGG R02377; MetaNetX MNXR95727